SRR9205933.asm1 (Gibbons-Lab/2021_microbiome_course_data): Transport
Organism: an organism or community that the file does not name
156 reactions and 81 genes.
The model file names no subsystems; reactions are grouped by the subsystem or pathway that their identifiers have in BiGG, VMH, KEGG or MetaCyc, so a group may be only a fragment of its pathway.

1. 2 Phosphoglycolate transport inout via proton symport (2PGLYCt6)
   2-Phosphoglycolate [extracellular space] + H+ [extracellular space] <-> 2-Phosphoglycolate [cytosol] + H+ [cytosol]

2. 3  AMP transport inout via proton symport (3AMPt6)
   3 AMP [extracellular space] + H+ [extracellular space] -> 3 AMP [cytosol] + H+ [cytosol]

3. 3  CMP transport in via proton symport (3CMPt6)
   3 CMP [extracellular space] + H+ [extracellular space] -> 3 CMP [cytosol] + H+ [cytosol]

4. 3 methylbutanoic acid transport H symport (3MBAt6)
   3 methylbutanoic acid [cytosol] + H+ [cytosol] <-> 3 methylbutanoic acid [extracellular space] + H+ [extracellular space]

5. 3  UMP transport in via proton symport (3UMPt6)
   3 UMP [extracellular space] + H+ [extracellular space] -> 3 UMP [cytosol] + H+ [cytosol]

6. MNXR68734 (4HBAt)
   4-Hydroxy-benzyl alcohol [extracellular space] <-> 4-Hydroxy-benzyl alcohol [cytosol]

7. Trans-4-Hydroxy-L-proline transport (transport mechanism unknown - evidence from biolog data) (4HPRO_LT_Et)
   Trans 4 Hydroxy L proline [extracellular space] <-> Trans 4 Hydroxy L proline [cytosol]

8. 5-Dehydro-D-gluconate transport (transport mechanism unknown - evidence from biolog data) (5DGLCN_Et)
   5-Dehydro-D-gluconate [extracellular space] <-> 5-Dehydro-D-gluconate [cytosol]

9. 5 Methylthio D ribose transport inout via proton symport (5MTRt2)
   5-Methylthio-D-ribose [extracellular space] + H+ [extracellular space] -> 5-Methylthio-D-ribose [cytosol] + H+ [cytosol]

10. Dipeptide transport via ABC system ala-gln (ALAGLNtr)
   Ala-Gln [extracellular space] + ATP [cytosol] + H2O [cytosol] -> ADP [cytosol] + Ala-Gln [cytosol] + H+ [cytosol] + Phosphate [cytosol]
   Genes: k141_13_260

11. Dipeptide transport via ABC system ala-gly (ALAGLYtr)
   L-alanylglycine [extracellular space] + ATP [cytosol] + H2O [cytosol] -> ADP [cytosol] + L-alanylglycine [cytosol] + H+ [cytosol] + Phosphate [cytosol]
   Genes: k141_13_260

12. Dipeptide transport via ABC system ala-his (ALAHIStr)
   Ala-His [extracellular space] + ATP [cytosol] + H2O [cytosol] -> ADP [cytosol] + Ala-His [cytosol] + H+ [cytosol] + Phosphate [cytosol]
   Genes: k141_13_260

13. Dipeptide transport via ABC system ala-leu (ALALEUt)
   Ala-Leu [extracellular space] + ATP [cytosol] + H2O [cytosol] -> ADP [cytosol] + Ala-Leu [cytosol] + H+ [cytosol] + Phosphate [cytosol]
   Genes: k141_13_260

14. Dipeptide transport via ABC system ala-thr (ALATHRtr)
   Ala-L-Thr-L [extracellular space] + ATP [cytosol] + H2O [cytosol] -> ADP [cytosol] + Ala-L-Thr-L [cytosol] + H+ [cytosol] + Phosphate [cytosol]
   Genes: k141_13_260

15. L-alanine transport via ABC system (ALAabc)
   L-Alanine [extracellular space] + ATP [cytosol] + H2O [cytosol] -> ADP [cytosol] + L-Alanine [cytosol] + H+ [cytosol] + Phosphate [cytosol]
   Genes: k141_5_6 or k141_62_14 or k141_69_97 or k141_6_117

16. L-arabinose transport via proton symport (ARBt2r)
   L-Arabinose [extracellular space] + H+ [extracellular space] -> L-Arabinose [cytosol] + H+ [cytosol]
   Genes: k141_15_78 or k141_48_63

17. L asparagine reversible transport via proton symport (ASNt2r)
   L-Asparagine [extracellular space] + H+ [extracellular space] -> L-Asparagine [cytosol] + H+ [cytosol]
   Genes: k141_38_13

18. L-aspartate transport via ABC system (ASPabc), EC 3.6.3.21
   L-Aspartate [extracellular space] + ATP [cytosol] + H2O [cytosol] -> ADP [cytosol] + L-Aspartate [cytosol] + H+ [cytosol] + Phosphate [cytosol]
   Genes: k141_5_6 or k141_62_14 or k141_69_97 or k141_6_119

19. L aspartate reversible transport via proton symport (ASPt2r)
   L-Aspartate [extracellular space] + H+ [extracellular space] -> L-Aspartate [cytosol] + H+ [cytosol]
   Genes: k141_38_13

20. Biotin ABC transporter (BTNt)
   ATP [cytosol] + Biotin [extracellular space] + H2O [cytosol] -> ADP [cytosol] + Biotin [cytosol] + H+ [cytosol] + Phosphate [cytosol]
   Genes: k141_33_113

21. Calcium efflux  via ABC system (CA2abc1), EC 3.6.3.8
   ATP [cytosol] + Calcium [cytosol] + H2O [cytosol] -> ADP [cytosol] + Calcium [extracellular space] + H+ [cytosol] + Phosphate [cytosol]
   Genes: k141_48_81

22. Cadmium transport out via ABC system (CD2abc1), EC 3.6.3.3, 3.6.3.46
   ATP [cytosol] + Cadmium [cytosol] + H2O [cytosol] -> ADP [cytosol] + Cadmium [extracellular space] + H+ [cytosol] + Phosphate [cytosol]
   Genes: k141_10_10 or k141_12_41 or k141_71_36

23. Cellobiose transport via ATP transporter (CELLBabc)
   ATP [cytosol] + Cellobiose [extracellular space] + H2O [cytosol] -> ADP [cytosol] + Cellobiose [cytosol] + H+ [cytosol] + Phosphate [cytosol]
   Genes: k141_70_12

24. Choline sulfate transport in via ABC system (CHOLSabc_1)
   ATP [cytosol] + Choline sulfate [extracellular space] + H2O [cytosol] -> ADP [cytosol] + Choline sulfate [cytosol] + H+ [cytosol] + Phosphate [cytosol]
   Genes: k141_9_71

25. COAt
   Coenzyme A [extracellular space] <-> Coenzyme A [cytosol]

26. L-carnitine transport via ABC system (CRNabc)
   ATP [cytosol] + L-Carnitine [extracellular space] + H2O [cytosol] -> ADP [cytosol] + L-Carnitine [cytosol] + H+ [cytosol] + Phosphate [cytosol]
   Genes: k141_9_71

27. L-cysteine transport via ABC system (CYSabc), EC 3.6.3.21
   ATP [cytosol] + L-Cysteine [extracellular space] + H2O [cytosol] -> ADP [cytosol] + L-Cysteine [cytosol] + H+ [cytosol] + Phosphate [cytosol]
   Genes: k141_41_37 or k141_5_6 or k141_62_14 or k141_69_97

28. Major Facilitator(MFS) TCDB:2.A.1.14.6 (Clt)
   Chloride [extracellular space] <-> Chloride [cytosol]
   Genes: k141_74_28

29. Dodecanoate transport via proton symport (DDCAt2pp)
   Dodecanoate (n-C12:0) [periplasm] + H+ [periplasm] -> Dodecanoate (n-C12:0) [cytosol] + H+ [cytosol]

30. Dextrin transport in via proton symport (DEXTRINt2)
   Dextrin [extracellular space] + H+ [extracellular space] -> Dextrin [cytosol] + H+ [cytosol]

31. Dipeptide transport via ABC system  ala asp (DIPEPabc1)
   Ala L asp L [extracellular space] + ATP [cytosol] + H2O [cytosol] -> ADP [cytosol] + Ala L asp L [cytosol] + H+ [cytosol] + Phosphate [cytosol]
   Genes: k141_13_260

32. Dipeptide transport via ABC system  gly glu (DIPEPabc10)
   ATP [cytosol] + Gly glu L [extracellular space] + H2O [cytosol] -> ADP [cytosol] + Gly glu L [cytosol] + H+ [cytosol] + Phosphate [cytosol]
   Genes: k141_13_260

33. Dipeptide transport via ABC system  met ala (DIPEPabc12)
   ATP [cytosol] + H2O [cytosol] + Met L ala L C8H16N2O3S [extracellular space] -> ADP [cytosol] + H+ [cytosol] + Met L ala L C8H16N2O3S [cytosol] + Phosphate [cytosol]
   Genes: k141_13_260

34. Dipeptide transport via ABC system  gly asp (DIPEPabc13)
   ATP [cytosol] + Gly asp L [extracellular space] + H2O [cytosol] -> ADP [cytosol] + Gly asp L [cytosol] + H+ [cytosol] + Phosphate [cytosol]
   Genes: k141_13_260

35. Dipeptide transport via ABC system  gly pro L (DIPEPabc14)
   ATP [cytosol] + Gly pro L C7H12N2O3 [extracellular space] + H2O [cytosol] -> ADP [cytosol] + Gly pro L C7H12N2O3 [cytosol] + H+ [cytosol] + Phosphate [cytosol]
   Genes: k141_13_260

36. Dipeptide transport via ABC system  cgly (DIPEPabc15)
   ATP [cytosol] + Cys Gly [extracellular space] + H2O [cytosol] -> ADP [cytosol] + Cys Gly [cytosol] + H+ [cytosol] + Phosphate [cytosol]
   Genes: k141_13_260

37. Dipeptide transport via ABC system  ala glu (DIPEPabc3)
   Ala L glu L [extracellular space] + ATP [cytosol] + H2O [cytosol] -> ADP [cytosol] + Ala L glu L [cytosol] + H+ [cytosol] + Phosphate [cytosol]
   Genes: k141_13_260

38. Dipeptide transport via ABC system  gly asn (DIPEPabc8)
   ATP [cytosol] + Gly asn L [extracellular space] + H2O [cytosol] -> ADP [cytosol] + Gly asn L [cytosol] + H+ [cytosol] + Phosphate [cytosol]
   Genes: k141_13_260

39. 5-Deoxy-D-ribose transport by diffusion (DRIBtex_1)
   5'-deoxyribose [cytosol] -> 5'-deoxyribose [extracellular space]

40. 1-deoxy-d-xyluose transport (DXYLUDtex)
   1-deoxy-D-xylulose [extracellular space] <-> 1-deoxy-D-xylulose [periplasm]

41. Iron (II) transport via ABC system (FE2abc)
   ATP [cytosol] + Fe2+ [extracellular space] + H2O [cytosol] -> ADP [cytosol] + Fe2+ [cytosol] + H+ [cytosol] + Phosphate [cytosol]
   Genes: k141_13_272 or k141_13_273 or k141_26_83 or k141_75_8 or (k141_13_272 and k141_13_273)

42. Iron (III) transport via ABC system (FE3abc), EC 3.6.3.30
   ATP [cytosol] + Iron (Fe3+) [extracellular space] + H2O [cytosol] -> ADP [cytosol] + Iron (Fe3+) [cytosol] + H+ [cytosol] + Phosphate [cytosol]
   Genes: k141_13_153 or k141_13_272 or k141_13_273 or k141_70_12 or k141_7_11 or (k141_13_272 and k141_13_273) or (k141_13_273 and k141_70_12)

43. Iron  III  dicitrate transport via ABC system (FEDCabc)
   ATP [cytosol] + 2 Citrate [extracellular space] + Iron (Fe3+) [extracellular space] + H2O [cytosol] -> ADP [cytosol] + 2 Citrate [cytosol] + Iron (Fe3+) [cytosol] + H+ [cytosol] + Phosphate [cytosol]
   Genes: k141_13_272 or k141_15_15 or k141_31_35 or k141_33_90 or (k141_13_272 and k141_13_273) or (k141_13_273 and k141_31_35)

44. D-fructose transport in via proton symport (periplasm) (FRUt3)
   D-Fructose [periplasm] + H+ [periplasm] -> D-Fructose [cytosol] + H+ [cytosol]
   Genes: k141_12_173

45. D-galactonate transport via proton symport, reversible (GALCTNt2r)
   D-Galactonate [extracellular space] + H+ [extracellular space] -> D-Galactonate [cytosol] + H+ [cytosol]
   Genes: k141_40_73

46. Galactarate transport in via proton symport (GALCTRt2)
   D Galactarate [extracellular space] + H+ [extracellular space] -> D Galactarate [cytosol] + H+ [cytosol]

47. D-galacturonate transport via proton symport, reversible (GALURt2r)
   D-Galacturonate [extracellular space] + H+ [extracellular space] -> D-Galacturonate [cytosol] + H+ [cytosol]
   Genes: k141_15_104

48. D galactose transport in via proton symport (GALt2)
   D-Galactose [extracellular space] + H+ [extracellular space] -> D-Galactose [cytosol] + H+ [cytosol]
   Genes: k141_15_78 or k141_48_63 or k141_66_59

49. D-gluconate transport via proton symport, reversible (GLCNt2r)
   D-Gluconate [extracellular space] + H+ [extracellular space] -> D-Gluconate [cytosol] + H+ [cytosol]
   Genes: k141_60_141

50. D-glucuronate transport via proton symport, reversible (GLCURt2r)
   D-Glucuronate [extracellular space] + H+ [extracellular space] -> D-Glucuronate [cytosol] + H+ [cytosol]
   Genes: k141_15_104

51. L-glutamine transport via ABC system (GLNabc), EC 3.6.3.21
   ATP [cytosol] + L-Glutamine [extracellular space] + H2O [cytosol] -> ADP [cytosol] + L-Glutamine [cytosol] + H+ [cytosol] + Phosphate [cytosol]
   Genes: k141_19_49 or k141_41_37 or k141_5_6 or k141_62_14 or k141_69_97

52. Glucan transport via ATP transporter (GLUCAN2abc)
   ATP [cytosol] + Beta-1,3/1,4-glucan (Barley, n=6, Glc beta1->3,4 Glc) [extracellular space] + H2O [cytosol] -> ADP [cytosol] + Beta-1,3/1,4-glucan (Barley, n=6, Glc beta1->3,4 Glc) [cytosol] + H+ [cytosol] + Phosphate [cytosol]
   Genes: k141_20_30

53. Glucan transport via ATP transporter (GLUCANabc)
   ATP [cytosol] + Beta-1,3/1,4-glucan (Barley, n=4, Glc beta1->3,4 Glc) [extracellular space] + H2O [cytosol] -> ADP [cytosol] + Beta-1,3/1,4-glucan (Barley, n=4, Glc beta1->3,4 Glc) [cytosol] + H+ [cytosol] + Phosphate [cytosol]
   Genes: k141_20_30

54. L-glutamate transport via ABC system (GLUabc), EC 3.6.3.21
   ATP [cytosol] + L-Glutamate [extracellular space] + H2O [cytosol] -> ADP [cytosol] + L-Glutamate [cytosol] + H+ [cytosol] + Phosphate [cytosol]
   Genes: k141_41_37 or k141_5_6 or k141_62_14 or k141_69_97 or k141_6_119

55. Glycine betaine transport via ABC system (GLYBabc)
   ATP [cytosol] + Glycine betaine [extracellular space] + H2O [cytosol] -> ADP [cytosol] + Glycine betaine [cytosol] + H+ [cytosol] + Phosphate [cytosol]
   Genes: k141_9_71 or (k141_42_27 and k141_9_71) or (k141_9_70 and k141_9_71) or (k141_9_69 and k141_9_70 and k141_9_71)

56. Glycerol-3-phosphate : phosphate antiporter (GLYC3Pt6)
   Glycerol 3-phosphate [extracellular space] + Phosphate [cytosol] -> Glycerol 3-phosphate [cytosol] + Phosphate [extracellular space]
   Genes: k141_40_73

57. Gly-Cys ABC transporters (GLYCYSabc)
   ATP [cytosol] + Gly-Cys [extracellular space] + H2O [cytosol] -> ADP [cytosol] + Gly-Cys [cytosol] + Phosphate [cytosol]
   Genes: k141_13_260

58. Dipeptide transport via ABC system gly-gln (GLYGLNtr)
   ATP [cytosol] + Gly-Gln [extracellular space] + H2O [cytosol] -> ADP [cytosol] + Gly-Gln [cytosol] + H+ [cytosol] + Phosphate [cytosol]
   Genes: k141_13_260

59. Tripeptide transport (GLYGLYGLNtr)
   ATP [cytosol] + Glycine-glycine-glutamine tripeptide [extracellular space] + H2O [cytosol] -> ADP [cytosol] + Glycine-glycine-glutamine tripeptide [cytosol] + H+ [cytosol] + Phosphate [cytosol]
   Genes: k141_13_260

60. Gly-Leu ABC transporters (GLYLEUtr)
   ATP [cytosol] + Gly-Leu [extracellular space] + H2O [cytosol] -> ADP [cytosol] + Gly-Leu [cytosol] + Phosphate [cytosol]
   Genes: k141_13_260

61. Dipeptide transport via ABC system gly-met (GLYMETtr)
   ATP [cytosol] + Gly-Met [extracellular space] + H2O [cytosol] -> ADP [cytosol] + Gly-Met [cytosol] + H+ [cytosol] + Phosphate [cytosol]
   Genes: k141_13_260

62. Gly-Phe ABC transporters (GLYPHEtr)
   ATP [cytosol] + Gly-Phe [extracellular space] + H2O [cytosol] -> ADP [cytosol] + Gly-Phe [cytosol] + Phosphate [cytosol]
   Genes: k141_13_260

63. Gly-Try ABC transporters (GLYTYRabc)
   ATP [cytosol] + Gly-Tyr [extracellular space] + H2O [cytosol] -> ADP [cytosol] + Gly-Tyr [cytosol] + Phosphate [cytosol]
   Genes: k141_13_260

64. Glycine transport via ABC system (GLYabcpp)
   ATP [cytosol] + Glycine [periplasm] + H2O [cytosol] -> ADP [cytosol] + Glycine [cytosol] + H+ [cytosol] + Phosphate [cytosol]
   Genes: k141_31_35 or k141_5_6

65. Glutathione transport (GTHRDt2_1)
   ATP [cytosol] + Reduced glutathione [extracellular space] + H2O [cytosol] -> ADP [cytosol] + Reduced glutathione [cytosol] + H+ [cytosol] + Phosphate [cytosol]
   Genes: k141_41_37 or k141_5_6

66. H2s transport (diffusion) (H2St1)
   Hydrogen sulfide [cytosol] <-> Hydrogen sulfide [extracellular space]
   Genes: none (spontaneous)

67. Bicarbonate transport via ABC (HCO3abc)
   ATP [cytosol] + H2O [cytosol] + Bicarbonate [extracellular space] -> ADP [cytosol] + H+ [cytosol] + Bicarbonate [cytosol] + Phosphate [cytosol]
   Genes: k141_20_30

68. Heme transport via ABC system (HEMEti), EC 3.6.3.41
   ATP [cytosol] + H2O [cytosol] + Protoheme [extracellular space] -> ADP [cytosol] + H+ [cytosol] + Protoheme [cytosol] + Phosphate [cytosol]
   Genes: k141_13_273

69. L-histidine transport via ABC system (HISabc), EC 3.6.3.21
   ATP [cytosol] + H2O [cytosol] + L-Histidine [extracellular space] -> ADP [cytosol] + H+ [cytosol] + L-Histidine [cytosol] + Phosphate [cytosol]
   Genes: k141_5_6 or k141_62_14 or k141_69_97 or k141_6_119

70. Hydroxymethl pyrimidine phosphate ABC transport (HMPPtr)
   4-Amino-5-hydroxymethyl-2-methylpyrimidine [extracellular space] + ATP [cytosol] + H2O [cytosol] -> 4-Amino-5-hydroxymethyl-2-methylpyrimidine [cytosol] + ADP [cytosol] + H+ [cytosol] + Phosphate [cytosol]
   Genes: k141_20_30 or k141_9_61

71. Na+/succinate symporter (HMR_9610)
   Sodium [extracellular space] + Succinate [extracellular space] -> Sodium [cytosol] + Succinate [cytosol]
   Genes: k141_26_72

72. Ydroxyphenylacetate transport in via proton symporter (HPACt2r)
   4-Hydroxyphenylacetate [extracellular space] + H+ [extracellular space] -> 4-Hydroxyphenylacetate [cytosol] + H+ [cytosol]

73. L-isoleucine transport via ABC system (ILEabc)
   ATP [cytosol] + H2O [cytosol] + L-Isoleucine [extracellular space] -> ADP [cytosol] + H+ [cytosol] + L-Isoleucine [cytosol] + Phosphate [cytosol]
   Genes: k141_5_6 or k141_62_14 or k141_69_97 or k141_6_117

74. Inositol transport in via ABC transport (INSTabc)
   ATP [cytosol] + H2O [cytosol] + Myo-Inositol [extracellular space] -> ADP [cytosol] + H+ [cytosol] + Myo-Inositol [cytosol] + Phosphate [cytosol]
   Genes: k141_65_15

75. Inositol transport in via proton symport (INSTt2)
   H+ [extracellular space] + Myo-Inositol [extracellular space] -> H+ [cytosol] + Myo-Inositol [cytosol]
   Genes: k141_24_6

76. LACLt2
   L-Lactate [extracellular space] <-> L-Lactate [cytosol]
   Genes: k141_35_32

77. Cysteate transport via ABC system (LCYSTabc)
   L-Cysteate [extracellular space] + ATP [cytosol] + H2O [cytosol] -> L-Cysteate [cytosol] + ADP [cytosol] + H+ [cytosol] + Phosphate [cytosol]
   Genes: k141_19_79

78. L-leucine transport via ABC system (LEUabc)
   ATP [cytosol] + H2O [cytosol] + L-Leucine [extracellular space] -> ADP [cytosol] + H+ [cytosol] + L-Leucine [cytosol] + Phosphate [cytosol]
   Genes: k141_5_6 or k141_62_14 or k141_69_97 or k141_6_117

79. L-leucine transport in via sodium symport (LEUt4rpp)
   L-Leucine [periplasm] + Sodium [periplasm] <-> L-Leucine [cytosol] + Sodium [cytosol]

80. Laminoribiose transport via ABC-transporter (LMN2abc)
   ATP [cytosol] + H2O [cytosol] + Laminaribiose [extracellular space] -> ADP [cytosol] + H+ [cytosol] + Laminaribiose [cytosol] + Phosphate [cytosol]
   Genes: k141_70_12

81. Tripeptide transport (LYSGLUGLYtr)
   ATP [cytosol] + H2O [cytosol] + Lysine-glutamine-glycine tripeptide [extracellular space] -> ADP [cytosol] + H+ [cytosol] + Lysine-glutamine-glycine tripeptide [cytosol] + Phosphate [cytosol]
   Genes: k141_13_260

82. D-Malate transport (transport mechanism unknown - evidence from biolog data) (MAL_D_Et)
   D-Malate [extracellular space] <-> D-Malate [cytosol]

83. L malate reversible transport via proton symport (MALt2r)
   H+ [extracellular space] + L-Malate [extracellular space] -> H+ [cytosol] + L-Malate [cytosol]
   Genes: k141_38_13

84. Namalate symporter (MALt4)
   L-Malate [extracellular space] + Sodium [extracellular space] -> L-Malate [cytosol] + Sodium [cytosol]
   Genes: k141_26_72

85. Mannotetraose transport via ABC transporter (MANTTRabc)
   ATP [cytosol] + H2O [cytosol] + Mannotetraose [extracellular space] -> ADP [cytosol] + H+ [cytosol] + Mannotetraose [cytosol] + Phosphate [cytosol]

86. Melibiose transport (transport mechanism unknown - evidence from biolog data) (MELIB_Et)
   Melibiose [extracellular space] <-> Melibiose [cytosol]

87. L methionine R oxide transport via ABC system (METSRabc)
   ATP [cytosol] + H2O [cytosol] + L methionine R oxide [extracellular space] -> ADP [cytosol] + H+ [cytosol] + L methionine R oxide [cytosol] + Phosphate [cytosol]
   Genes: k141_5_6 or k141_9_71

88. L methionine S oxide transport via ABC system (METSabc)
   ATP [cytosol] + H2O [cytosol] + L Methionine S oxide [extracellular space] -> ADP [cytosol] + H+ [cytosol] + L Methionine S oxide [cytosol] + Phosphate [cytosol]
   Genes: k141_5_6 or k141_9_71

89. L-methionine transport via ABC system (METabc)
   ATP [cytosol] + H2O [cytosol] + L-Methionine [extracellular space] -> ADP [cytosol] + H+ [cytosol] + L-Methionine [cytosol] + Phosphate [cytosol]
   Genes: k141_42_27 or k141_5_6 or k141_62_14 or k141_69_97 or k141_8_27 or k141_9_71

90. Na+/fumarate symporter (MFUMt8)
   Fumarate [extracellular space] + Sodium [extracellular space] -> Fumarate [cytosol] + Sodium [cytosol]
   Genes: k141_26_72

91. Methanesulfonate transport via ABC system (MSO3abc)
   ATP [cytosol] + H2O [cytosol] + Methanesulfonate [extracellular space] -> ADP [cytosol] + H+ [cytosol] + Methanesulfonate [cytosol] + Phosphate [cytosol]
   Genes: k141_19_79

92. NADH: quinone oxidoreductas, NQR-type (NADHNQR)
   4 H+ [cytosol] + Sodium [cytosol] + Nicotinamide adenine dinucleotide - reduced [cytosol] + Ubiquinone-8 [cytosol] -> 3 H+ [periplasm] + Sodium [periplasm] + Nicotinamide adenine dinucleotide [cytosol] + Ubiquinol-8 [cytosol]
   Genes: k141_12_16 and k141_12_18 and k141_12_19 and k141_12_20

93. Potassium/sodium symport system (periplasm) (NAKt2pp)
   Potassium [periplasm] + Sodium [periplasm] -> Potassium [cytosol] + Sodium [cytosol]
   Genes: k141_46_69

94. Potassium transport via uniport (facilitated diffusion) (Kt1)
   Potassium [extracellular space] <-> Potassium [cytosol]
   Genes: k141_39_69

95. NAKtr
   Potassium [cytosol] + Sodium [extracellular space] -> Potassium [extracellular space] + Sodium [cytosol]
   Genes: k141_46_13

96. Potassium ABC transporter (Kabc), EC 3.6.3.10, 3.6.3.12
   ATP [cytosol] + H2O [cytosol] + Potassium [extracellular space] -> ADP [cytosol] + H+ [cytosol] + Potassium [cytosol] + Phosphate [cytosol]
   Genes: k141_2_47 or k141_30_61 or k141_30_62 or (k141_30_61 and k141_30_62) or (k141_30_60 and k141_30_61 and k141_30_62)

97. Sodium proton antiporter (H:NA is 2) (NAt3_2)
   2 H+ [extracellular space] + Sodium [cytosol] -> 2 H+ [cytosol] + Sodium [extracellular space]
   Genes: k141_15_85 or k141_41_35

98. Ammonia ireversible transport (periplasm) (NH4tpp_1)
   H+ [periplasm] + Ammonium [periplasm] -> H+ [cytosol] + Ammonium [cytosol]
   Genes: k141_31_6

99. OXAt_1
   Oxalate [extracellular space] <-> Oxalate [cytosol]

100. PIMEtr
   Pimelate [extracellular space] -> Pimelate [cytosol]

101. Phosphate transport via ABC system (PIabc), EC 3.6.3.27
   ATP [cytosol] + H2O [cytosol] + Phosphate [extracellular space] -> ADP [cytosol] + H+ [cytosol] + 2 Phosphate [cytosol]
   Genes: k141_35_46 or k141_36_29 or k141_36_30 or k141_36_31 or (k141_36_29 and k141_36_30) or (k141_36_29 and k141_36_31) or (k141_36_29 and k141_36_30 and k141_36_31) or (k141_36_29 and k141_36_30 and k141_36_32) or (k141_36_29 and k141_36_31 and k141_36_32) or (k141_36_29 and k141_36_30 and k141_36_31 and k141_36_32)

102. Phosphate transport in/out via three Na+ symporter (PIt7)
   3 Sodium [extracellular space] + Phosphate [extracellular space] -> 3 Sodium [cytosol] + Phosphate [cytosol]
   Genes: k141_48_84

103. Inorganic diphosphatase (sodium translocation) (PPANA)
   H2O [cytosol] + Sodium [cytosol] + Diphosphate [cytosol] -> H+ [cytosol] + Sodium [extracellular space] + 2 Phosphate [cytosol]
   Genes: k141_71_35

104. Diphosphate transport in via ABC system (PPIabc)
   ATP [cytosol] + H2O [cytosol] + Diphosphate [extracellular space] -> ADP [cytosol] + H+ [cytosol] + Phosphate [cytosol] + Diphosphate [cytosol]
   Genes: k141_36_29 and k141_36_31 and k141_36_32

105. Diphosphate transporter, (PPItex)
   H+ [extracellular space] + Diphosphate [extracellular space] -> H+ [cytosol] + Diphosphate [cytosol]
   Genes: k141_35_46

106. L-proline transport via ABC system (PROabc)
   ATP [cytosol] + H2O [cytosol] + L-Proline [extracellular space] -> ADP [cytosol] + H+ [cytosol] + Phosphate [cytosol] + L-Proline [cytosol]
   Genes: k141_26_37 or k141_5_6 or k141_62_14 or k141_69_97 or k141_9_71 or (k141_9_70 and k141_9_71) or (k141_9_69 and k141_9_70 and k141_9_71)

107. Putrescine transport via ABC system (PTRCabc), EC 3.6.3.31
   ATP [cytosol] + H2O [cytosol] + Putrescine [extracellular space] -> ADP [cytosol] + H+ [cytosol] + Phosphate [cytosol] + Putrescine [cytosol]
   Genes: k141_7_11 or (k141_7_11 and k141_7_12) or (k141_7_11 and k141_7_13) or (k141_7_11 and k141_7_13 and k141_7_14) or (k141_7_11 and k141_7_12 and k141_7_13 and k141_7_14)

108. Raffinose transport in via proton symport (RAFFINt2)
   H+ [extracellular space] + Raffinose [extracellular space] -> H+ [cytosol] + Raffinose [cytosol]

109. Riboflavin transport in via proton symport (RIBFLVt2)
   H+ [extracellular space] + Riboflavin C17H20N4O6 [extracellular space] -> H+ [cytosol] + Riboflavin C17H20N4O6 [cytosol]
   Genes: k141_33_113

110. SALCt
   Salicylate [extracellular space] <-> Salicylate [cytosol]

111. Tripeptide transport (SERGLUGLNtr)
   ATP [cytosol] + H2O [cytosol] + Serine-glutamine-glycine tripeptide [extracellular space] -> ADP [cytosol] + H+ [cytosol] + Phosphate [cytosol] + Serine-glutamine-glycine tripeptide [cytosol]
   Genes: k141_13_260

112. L-serine transport via ABC system (periplasm) (SERabcpp)
   ATP [cytosol] + H2O [cytosol] + L-Serine [periplasm] -> ADP [cytosol] + H+ [cytosol] + Phosphate [cytosol] + L-Serine [cytosol]
   Genes: k141_31_35

113. SKMt2
   H+ [extracellular space] + Shikimate [extracellular space] -> H+ [cytosol] + Shikimate [cytosol]

114. Siderophore Mediated Iron Acquisition: Staphyloferrin A transport via ABC (SMIA1abc)
   ATP [cytosol] + H2O [cytosol] + Iron bound extracellular staphyloferrin B [extracellular space] -> ADP [cytosol] + Fe2+ [cytosol] + H+ [cytosol] + Phosphate [cytosol] + Staphyloferrin B [cytosol]
   Genes: k141_13_272

115. STFRNBt
   Staphyloferrin B [cytosol] -> Staphyloferrin B [extracellular space]

116. Siderophore Mediated Iron Acquisition: Staphyloferrin B transport via ABC (SMIA2abc)
   ATP [cytosol] + H2O [cytosol] + Iron bound extracellular staphyloferrin A [extracellular space] -> ADP [cytosol] + Fe2+ [cytosol] + H+ [cytosol] + Phosphate [cytosol] + Staphyloferrin A [cytosol]
   Genes: k141_13_272 and k141_13_273

117. Siderophore Mediated Iron Acquisition: Staphyloferrin A export (SMIA1Eabc)
   ATP [cytosol] + H2O [cytosol] + Staphyloferrin A [cytosol] -> ADP [cytosol] + H+ [cytosol] + Phosphate [cytosol] + Staphyloferrin A [extracellular space]
   Genes: k141_13_272

118. Sulfate transport in via proton symport (SO4t2)
   H+ [extracellular space] + Sulfate [extracellular space] -> H+ [cytosol] + Sulfate [cytosol]
   Genes: k141_40_19

119. Spermidine transport via ABC system (SPMDabc), EC 3.6.3.31
   ATP [cytosol] + H2O [cytosol] + Spermidine [extracellular space] -> ADP [cytosol] + H+ [cytosol] + Phosphate [cytosol] + Spermidine [cytosol]
   Genes: k141_7_11 or k141_7_13 or (k141_7_11 and k141_7_12) or (k141_7_11 and k141_7_13) or (k141_7_11 and k141_7_13 and k141_7_14) or (k141_7_11 and k141_7_12 and k141_7_13 and k141_7_14)

120. Sulfate transport via ABC system (SULabc), EC 3.6.3.25
   ATP [cytosol] + H2O [cytosol] + Sulfate [extracellular space] -> ADP [cytosol] + H+ [cytosol] + Phosphate [cytosol] + Sulfate [cytosol]
   Genes: k141_13_272 or k141_40_19 or k141_6_119

121. Sulfur diffusion (St)
   Sulfur [extracellular space] <-> Sulfur [cytosol]
   Genes: none (spontaneous)

122. D-tartrate transport (transport mechanism unknown - evidence from biolog data) (TARTR_D_Et)
   D-tartrate [extracellular space] <-> D-tartrate [cytosol]

123. Taurine transport via ABC system (TAURabc), EC 3.6.3.36
   ATP [cytosol] + H2O [cytosol] + Taurine [extracellular space] -> ADP [cytosol] + H+ [cytosol] + Phosphate [cytosol] + Taurine [cytosol]
   Genes: k141_19_79

124. Thiamine transport via ABC system (THMabc)
   ATP [cytosol] + H2O [cytosol] + Thiamin [extracellular space] -> ADP [cytosol] + H+ [cytosol] + Phosphate [cytosol] + Thiamin [cytosol]
   Genes: k141_20_30 or k141_9_61

125. Thiosulfate transport via ABC system (TSULabc), EC 3.6.3.25
   ATP [cytosol] + H2O [cytosol] + Thiosulfate [extracellular space] -> ADP [cytosol] + H+ [cytosol] + Phosphate [cytosol] + Thiosulfate [cytosol]
   Genes: k141_13_272

126. Tetradecanoate transport via proton symport (TTDCAt2pp)
   H+ [periplasm] + Tetradecanoate (n-C14:0) [periplasm] -> H+ [cytosol] + Tetradecanoate (n-C14:0) [cytosol]

127. Trithionate transport (TTONtex)
   Trithionate [extracellular space] -> Trithionate [periplasm]

128. L-valine transport via ABC system (VALabc)
   ATP [cytosol] + H2O [cytosol] + L-Valine [extracellular space] -> ADP [cytosol] + H+ [cytosol] + Phosphate [cytosol] + L-Valine [cytosol]
   Genes: k141_5_6 or k141_62_14 or k141_69_97 or k141_6_117

129. Xylotriose ABC transport (XYL3abc)
   ATP [cytosol] + H2O [cytosol] + Xylotriose [extracellular space] -> ADP [cytosol] + H+ [cytosol] + Phosphate [cytosol] + Xylotriose [cytosol]
   Genes: k141_20_30

130. Oligo-xylan ABC transport (XYLANabc)
   ATP [cytosol] + H2O [cytosol] + Xylan (4 backbone units, 1 glcur side chain) [extracellular space] -> ADP [cytosol] + H+ [cytosol] + Phosphate [cytosol] + Xylan (4 backbone units, 1 glcur side chain) [cytosol]
   Genes: k141_20_30

131. Xylobiose ABC transport (XYLBabc)
   ATP [cytosol] + H2O [cytosol] + Xylobiose [extracellular space] -> ADP [cytosol] + H+ [cytosol] + Phosphate [cytosol] + Xylobiose [cytosol]
   Genes: k141_20_30

132. D-xylose transport via ABC system (XYLabc)
   ATP [cytosol] + H2O [cytosol] + D-Xylose [extracellular space] -> ADP [cytosol] + H+ [cytosol] + Phosphate [cytosol] + D-Xylose [cytosol]
   Genes: k141_20_30 or k141_7_41

133. D-xylose transport in via proton symport (XYLt2)
   H+ [extracellular space] + D-Xylose [extracellular space] -> H+ [cytosol] + D-Xylose [cytosol]
   Genes: k141_24_6 or k141_48_63

134. Zinc transport via ABC system (ZNabc), EC 3.6.3.5
   ATP [cytosol] + H2O [cytosol] + Zinc [extracellular space] -> ADP [cytosol] + H+ [cytosol] + Phosphate [cytosol] + Zinc [cytosol]
   Genes: k141_26_37 or k141_40_110 or k141_71_36 or (k141_15_12 and k141_33_113) or (k141_15_12 and k141_40_110)

135. Facilitated diffusion (r0963)
   Folate [extracellular space] -> Folate [cytosol]
   Genes: k141_33_113

136. Acetoin transport via ABC system (ACTNabc)
   R Acetoin [extracellular space] + ATP [cytosol] + H2O [cytosol] -> R Acetoin [cytosol] + ADP [cytosol] + H+ [cytosol] + Phosphate [cytosol]
   Genes: k141_26_23 or (k141_19_49 and k141_65_15)

137. Acetoin efflux  via ABC system (ACTNabc1)
   R Acetoin [cytosol] + ATP [cytosol] + H2O [cytosol] -> R Acetoin [extracellular space] + ADP [cytosol] + H+ [cytosol] + Phosphate [cytosol]
   Genes: k141_19_49 and k141_65_15

138. Choline transport via ABC system (CHLabc)
   ATP [cytosol] + Choline [extracellular space] + H2O [cytosol] -> ADP [cytosol] + Choline [cytosol] + H+ [cytosol] + Phosphate [cytosol]
   Genes: k141_9_71 or (k141_42_27 and k141_9_71)

139. T00114b (CHLabc_rev)
   ATP [cytosol] + Choline [cytosol] + H2O [cytosol] -> ADP [cytosol] + Choline [extracellular space] + H+ [cytosol] + Phosphate [cytosol]
   Genes: k141_9_71

140. Cobalt (Co+2) transport via diffusion (extracellular to cytoplasm) (COBALTt5)
   Co2+ [cytosol] <-> Co2+ [extracellular space]
   Genes: k141_10_148 or k141_71_30

141. Cobalt transport via ABC system (COabc)
   ATP [cytosol] + Co2+ [extracellular space] + H2O [cytosol] -> ADP [cytosol] + Co2+ [cytosol] + H+ [cytosol] + Phosphate [cytosol]
   Genes: k141_13_153 or k141_19_79 or k141_26_37 or (k141_26_37 and k141_33_113)

142. Copper transport via ABC system (Cuabc), EC 3.6.3.4
   ATP [cytosol] + Copper [extracellular space] + H2O [cytosol] -> ADP [cytosol] + Copper [cytosol] + H+ [cytosol] + Phosphate [cytosol]
   Genes: k141_10_10 or k141_12_41

143. Copper export via ATPase (Cut1), EC 3.6.3.4
   ATP [cytosol] + Copper [cytosol] + H2O [cytosol] -> ADP [cytosol] + Copper [extracellular space] + H+ [cytosol] + Phosphate [cytosol]
   Genes: k141_10_10 or k141_12_41

144. D-methionine transport via ABC system (METDabc)
   ATP [cytosol] + H2O [cytosol] + D-Methionine [extracellular space] -> ADP [cytosol] + H+ [cytosol] + D-Methionine [cytosol] + Phosphate [cytosol]
   Genes: k141_42_27 or k141_5_6 or k141_8_27 or k141_9_71 or (k141_6_119 and k141_9_70)

145. Methionine antiporter (METte)
   H+ [extracellular space] + D-Methionine [cytosol] -> H+ [cytosol] + D-Methionine [extracellular space]
   Genes: k141_33_137

146. Magnesium transport via ABC system (MG2abc), EC 3.6.3.2
   ATP [cytosol] + H2O [cytosol] + Magnesium [extracellular space] -> ADP [cytosol] + H+ [cytosol] + Magnesium [cytosol] + Phosphate [cytosol]
   Genes: k141_71_30

147. Magnesium transport in/out via permease (no H+) (MGt5)
   Magnesium [cytosol] <-> Magnesium [extracellular space]
   Genes: k141_10_148 or k141_15_51 or k141_71_30

148. Manganese transport via ABC system (MNabc), EC 3.6.3.35
   ATP [cytosol] + H2O [cytosol] + Manganese [extracellular space] -> ADP [cytosol] + H+ [cytosol] + Manganese [cytosol] + Phosphate [cytosol]
   Genes: k141_40_110 or k141_9_61 or (k141_15_12 and k141_40_110)

149. Mn2t
   2 H+ [extracellular space] + Manganese [cytosol] -> 2 H+ [cytosol] + Manganese [extracellular space]
   Genes: k141_65_26

150. Manganese transport in via proton symport (MNt2)
   H+ [extracellular space] + Manganese [extracellular space] -> H+ [cytosol] + Manganese [cytosol]
   Genes: k141_65_26

151. Molybdate transport via ABC system (MOBDabc), EC 3.6.3.29
   ATP [cytosol] + H2O [cytosol] + Molybdate [extracellular space] -> ADP [cytosol] + H+ [cytosol] + Molybdate [cytosol] + Phosphate [cytosol]
   Genes: k141_13_153 or k141_13_162 or k141_39_23

152. T06232b (MOBDabc_rev), EC 3.6.3.29
   ATP [cytosol] + H2O [cytosol] + Molybdate [cytosol] -> ADP [cytosol] + H+ [cytosol] + Molybdate [extracellular space] + Phosphate [cytosol]
   Genes: k141_13_153

153. Nickel transport via ABC system (NIabc), EC 3.6.3.24
   ATP [cytosol] + H2O [cytosol] + Nickel [extracellular space] -> ADP [cytosol] + H+ [cytosol] + Nickel [cytosol] + Phosphate [cytosol]
   Genes: k141_5_6

154. Nickel transport in/out via permease(noH+) (NIt5)
   Nickel [cytosol] <-> Nickel [extracellular space]
   Genes: k141_10_148

155. D-ribose transport via ABC system (RIBabc), EC 3.6.3.17
   ATP [cytosol] + H2O [cytosol] + D-Ribose [extracellular space] -> ADP [cytosol] + H+ [cytosol] + Phosphate [cytosol] + D-Ribose [cytosol]
   Genes: k141_20_30 or k141_7_41

156. D ribose transport out via ABC system (RIBabc1)
   ATP [cytosol] + H2O [cytosol] + D-Ribose [cytosol] -> ADP [cytosol] + H+ [cytosol] + Phosphate [cytosol] + D-Ribose [extracellular space]
   Genes: k141_20_30

Genes: k141_26_23, k141_19_49, k141_65_15, k141_13_260, k141_5_6, k141_62_14, k141_69_97, k141_6_117, k141_15_78, k141_48_63, k141_38_13, k141_6_119, k141_33_113, k141_48_81, k141_10_10, k141_12_41, k141_71_36, k141_70_12, k141_9_71, k141_42_27, k141_10_148, k141_71_30, k141_13_153, k141_19_79, k141_26_37, k141_41_37, k141_74_28, k141_13_272, k141_13_273, k141_26_83, k141_75_8, k141_7_11, k141_15_15, k141_31_35, k141_33_90, k141_12_173, k141_40_73, k141_15_104, k141_66_59, k141_60_141, k141_20_30, k141_9_70, k141_9_69, k141_9_61, k141_26_72, k141_24_6, k141_2_47, k141_30_61, k141_30_62, k141_30_60, k141_39_69, k141_35_32, k141_8_27, k141_33_137, k141_15_51, k141_40_110, k141_15_12, k141_65_26, k141_13_162, k141_39_23, k141_12_16, k141_12_18, k141_12_19, k141_12_20, k141_46_69, k141_46_13, k141_15_85, k141_41_35, k141_31_6, k141_35_46, k141_36_29, k141_36_30, k141_36_31, k141_36_32, k141_48_84, k141_71_35, k141_7_12, k141_7_13, k141_7_14, k141_7_41, k141_40_19